A KEGG organism pathway
Organism: Shigella flexneri 301 (serotype 2a) (Prokaryotes > Bacteria > Enterobacteria > Shigella)
The steps and any description are KEGG's general ones. This genome's genes are matched to them by orthology.

Interactions and regulation (reference wiring, genes placed by orthology)
  Key: -> activation, -| inhibition, => induced expression, =| repressed expression, --- binding, -+- dissociation, ..> indirect effect, -/- lost interaction, ... state change.
  cheA -> cheY; cheB (phosphorylation)
  cheB -> tsr group (tsr, tar, trg, tap) (demethylation, inhibition)
  tsr group -> the complex of cheW + cheA
  cheY ..> the complex of fliN + fliM + fliG
  the complex of fliN + fliM + fliG ..> the complex of motA + mbhA/motB
  cheR -> tsr group (methylation, inhibition)
  cheZ -| cheY (dephosphorylation)
  fliN -| cheY (dephosphorylation)
  Maltose -> malE
  malE -> tar
  tar -> the complex of cheW + cheA
  D-Galactose -> mglB
  mglB -> trg
  trg -> the complex of cheW + cheA
  Dipeptide -> dppA
  dppA -> tap
  tap -> the complex of cheW + cheA
  Serine -> tsr
  tsr -> the complex of cheW + cheA
  L-Aspartate -> tar

Genes
  tsr (SF4386): methyl-accepting chemotaxis protein I [K05874]
  tar (SF1935): methyl-accepting chemotaxis protein II [K05875]
  trg (SF1789): methyl-accepting chemotaxis protein III [K05876]
  tap (SF1934): methyl-accepting protein IV [K05877]
  malE (SF4171): maltose ABC transporter substrate-binding protein [K10108]
  mglB (SF2235): methyl-galactoside ABC transporter substrate-binding protein MglB [K10540]
  dppA (SF3579): dipeptide transport protein [K12368]
  cheA (SF1937): chemotaxis protein CheA [K03407; EC 2.7.13.3]
  cheW (SF1936): purine-binding chemotaxis protein [K03408]
  cheY (SF1931): chemotaxis regulatory protein CheY [K03413]
  cheZ (SF1930): chemotaxis regulator CheZ [K03414]
  cheB (SF1932): chemotaxis-specific methylesterase [K03412; EC 3.1.1.61, 3.5.1.44]
  cheR (SF1933): chemotaxis methyltransferase CheR [K00575; EC 2.1.1.80]
  fliG (SF1984): flagellar motor switch protein G [K02410]
  fliM (SF1990): flagellar motor switch protein FliM [K02416]
  fliN (SF1991): flagellar motor switch protein FliN [K02417]
  motA (SF1939): flagellar motor protein MotA [K02556]
  mbhA (SF0277): hypothetical protein [K02557]
  motB (SF1938): flagellar motor protein MotB [K02557]

Name of this pathway: Bacterial chemotaxis - Shigella flexneri 301 (serotype 2a)
KEGG pathway sfl02030
Class: Cellular Processes > Cell motility

Chemotaxis is the process by which cells sense chemical gradients in their environment and then move towards more favorable conditions. In chemotaxis, events at the receptors control autophosphorylation of the CheA histidine kinase, and the phosphohistidine is the substrate for the response regulator CheY, which catalyzes the transfer of the phosphoryl group to a conserved aspartate. The resulting CheY-P can interact with the switch mechanism in the motor. This interaction causes a change in behavior, such as in direction or speed of rotation of flagella.
